One subsystem of AGORA2 Ruminococcaceae nov ERR1022317, a genome-scale metabolic model of Ruminococcaceae nov ERR1022317, version 2.01: 13 reactions and 17 genes.

1. Carbamoyl-Phosphate Synthase (Glutamine-Hydrolysing), EC 6.3.5.5
   2 ATP + L-glutamine + Water + Bicarbonate -> 2 ADP + Carbamoyl phosphate + L-glutamate + 2 proton + hydrogenphosphate  (cytosol)
   Genes: ERR1022317.contigs.RAST.CDS.626 and ERR1022317.contigs.RAST.CDS.627

2. aspartate carbamoyltransferase, EC 2.1.3.2
   L-aspartate + Carbamoyl phosphate -> N-Carbamoyl-L-aspartate + proton + hydrogenphosphate  (cytosol)
   Genes: ERR1022317.contigs.RAST.CDS.836

3. Dihydroorotase, EC 3.5.2.3
   (S)-dihydroorotate + Water <-> N-Carbamoyl-L-aspartate + proton  (cytosol)
   Genes: ERR1022317.contigs.RAST.CDS.1704

4. CTP Synthase (Glutamine), EC 6.3.4.2
   ATP + L-glutamine + Water + UTP -> ADP + CTP + L-glutamate + 2 proton + hydrogenphosphate  (cytosol)
   Genes: ERR1022317.contigs.RAST.CDS.625

5. dihydoorotic acid dehydrogenase (quinone8), EC 1.3.5.2
   (S)-dihydroorotate + Ubiquinone-8 -> Orotate + Ubiquinol-8  (cytosol)
   Genes: ERR1022317.contigs.RAST.CDS.1416 and ERR1022317.contigs.RAST.CDS.1415

6. Orotidine-5-phosphate pyrophosphate phosphoribosyltransferase, EC 2.4.2.10
   Orotate + 5-Phospho-alpha-D-ribose 1-diphosphate -> Orotidine 5-phosphate + Diphosphate  (cytosol)
   Genes: ERR1022317.contigs.RAST.CDS.1502

7. Orotidine-5-Phosphate Decarboxylase, EC 4.1.1.23
   proton + Orotidine 5-phosphate -> Carbon dioxide + UMP  (cytosol)
   Genes: ERR1022317.contigs.RAST.CDS.1703

8. dihydroorotic acid (menaquinone-8), EC 1.3.5.2
   (S)-dihydroorotate + Menaquinone 8 -> Menaquinol 8 + Orotate  (cytosol)
   Genes: ERR1022317.contigs.RAST.CDS.1415 and ERR1022317.contigs.RAST.CDS.1416

9. thymidine kinase GTPThymidine, EC 2.7.1.21
   GTP + Thymidine -> dTMP + GDP + proton  (cytosol)

10. Uridine Kinase (ATP:Uridine), EC 2.7.1.213, 2.7.1.48
   ATP + Uridine -> ADP + proton + UMP  (cytosol)
   Genes: ERR1022317.contigs.RAST.CDS.1960

11. uridine kinase (GTP:Uridine), EC 2.7.1.48
   GTP + Uridine -> GDP + proton + UMP  (cytosol)
   Genes: ERR1022317.contigs.RAST.CDS.1960

12. uridine kinase (ITP:Uridine), EC 2.7.1.48
   ITP(3-) + Uridine -> proton + IDP(3-) + UMP  (cytosol)
   Genes: ERR1022317.contigs.RAST.CDS.1960

13. yUMP synthetase, EC 4.2.1.70
   alpha-D-Ribose 5-phosphate + uracil <-> Water + Pseudouridine 5-phosphate  (cytosol)
   Genes: (ERR1022317.contigs.RAST.CDS.431 and ERR1022317.contigs.RAST.CDS.901) or unknown genes and ERR1022317.contigs.RAST.CDS.924 and (ERR1022317.contigs.RAST.CDS.491 or ERR1022317.contigs.RAST.CDS.1265 or ERR1022317.contigs.RAST.CDS.2205) and unknown gene and ERR1022317.contigs.RAST.CDS.1230)

Genes: ERR1022317.contigs.RAST.CDS.836, ERR1022317.contigs.RAST.CDS.626, ERR1022317.contigs.RAST.CDS.627, ERR1022317.contigs.RAST.CDS.625, ERR1022317.contigs.RAST.CDS.1416, ERR1022317.contigs.RAST.CDS.1415, ERR1022317.contigs.RAST.CDS.1704, ERR1022317.contigs.RAST.CDS.1703, ERR1022317.contigs.RAST.CDS.1502, ERR1022317.contigs.RAST.CDS.1960, ERR1022317.contigs.RAST.CDS.431, ERR1022317.contigs.RAST.CDS.901, ERR1022317.contigs.RAST.CDS.924, ERR1022317.contigs.RAST.CDS.491, ERR1022317.contigs.RAST.CDS.1265, ERR1022317.contigs.RAST.CDS.2205, ERR1022317.contigs.RAST.CDS.1230

Subsystem: Pyrimidine synthesis